# Mismatch repair - Pseudomonas aeruginosa PAO581
KEGG pathway paeo03430
Organism: Pseudomonas aeruginosa PAO581 (Prokaryotes > Bacteria > other Gammaproteobacteria > Pseudomonas)
Derived from the reference map by orthology, which does not show that the pathway is active here.
Class: Genetic Information Processing > Replication and repair

[Genes]
mutS (M801_3609): DNA mismatch repair protein MutS [K03555]
mutL (M801_4983): DNA mismatch repair MutL family protein [K03572]
uvrD (M801_5496): DNA helicase II [K03657; EC 5.6.2.4]
M801_1996: hypothetical protein [K03657; EC 5.6.2.4]
M801_4324: hypothetical protein [K01141; EC 3.1.11.1]
xseA (M801_3767): exodeoxyribonuclease VII, large subunit [K03601; EC 3.1.11.6]
xseB (M801_4037): exodeoxyribonuclease VII, small subunit [K03602; EC 3.1.11.6]
recJ (M801_3713): single-stranded-DNA-specific exonuclease RecJ [K07462; EC 3.1.-.-]
ssb (M801_4230): single-stranded DNA-binding protein [K03111]
dnaE (M801_3629): DNA polymerase III, alpha subunit [K02337; EC 2.7.7.7]
dnaN (M801_2): DNA polymerase III, beta subunit [K02338; EC 2.7.7.7]
dnaX (M801_1573): DNA polymerase III, subunit gamma and tau [K02343; EC 2.7.7.7]
holA (M801_3985): DNA polymerase III, delta subunit [K02340; EC 2.7.7.7]
holB (M801_2931): DNA polymerase III, delta' subunit [K02341; EC 2.7.7.7]
M801_3209: exonuclease family protein [K02342; EC 2.7.7.7]
dnaQ (M801_1870): DNA polymerase III, epsilon subunit [K02342; EC 2.7.7.7]
M801_3824: DNA polymerase III chi subunit, HolC family protein [K02339; EC 2.7.7.7]
ligA (M801_1570): DNA ligase, NAD-dependent [K01972; EC 6.5.1.2]
